AGORA 1.03 Leuconostoc gelidum JB7: Pyrimidine synthesis
Organism: Leuconostoc gelidum JB7
24 reactions and 16 genes.

- 2 ATP + L-glutamine + H2O + Bicarbonate => 2 ADP + Carbamoyl phosphate + L-glutamate(1-) + 2 H+ + phosphate in the cytosol. Carbamoyl-Phosphate Synthase (Glutamine-Hydrolysing) (EC 6.3.5.5), encoded by 1229756.3.peg.767 or 1229756.3.peg.768 or 1229756.3.peg.863 or 1229756.3.peg.864.
- L-aspartate(1-) + Carbamoyl phosphate => N-Carbamoyl-L-aspartate + H+ + phosphate in the cytosol. aspartate carbamoyltransferase (EC 2.1.3.2), encoded by 1229756.3.peg.861.
- (S)-dihydroorotate + H2O <=> N-Carbamoyl-L-aspartate + H+ in the cytosol. Dihydroorotase (EC 3.5.2.3), encoded by 1229756.3.peg.862.
- ATP + L-glutamine + H2O + UTP => ADP + CTP + L-glutamate(1-) + 2 H+ + phosphate in the cytosol. CTP Synthase (Glutamine) (EC 6.3.4.2), encoded by 1229756.3.peg.523.
- (S)-dihydroorotate + Ubiquinone-8 => Orotate + Ubiquinol-8 in the cytosol. dihydoorotic acid dehydrogenase (quinone8), encoded by 1229756.3.peg.1079 or 1229756.3.peg.865.
- Orotate + 5-Phospho-alpha-D-ribose 1-diphosphate => Orotidine 5-phosphate + Diphosphate in the cytosol. Orotidine-5-phosphate pyrophosphate phosphoribosyltransferase, encoded by 1229756.3.peg.867.
- H+ + Orotidine 5-phosphate => CO2 + UMP in the cytosol. Orotidine-5-Phosphate Decarboxylase (EC 4.1.1.23), encoded by 1229756.3.peg.866.
- (S)-dihydroorotate + Menaquinone 8 => Menaquinol 8 + Orotate in the cytosol. dihydroorotic acid (menaquinone-8), encoded by 1229756.3.peg.1079 or 1229756.3.peg.865.
- GTP + Thymidine => dTMP + GDP + H+ in the cytosol. thymidine kinase GTPThymidine, no gene assigned.
- ATP + Uridine => ADP + H+ + UMP in the cytosol. Uridine Kinase (ATP:Uridine) (EC 2.7.1.213, 2.7.1.48), encoded by g.25724.CDS.1009.
- Cytidine + dCTP => CMP + dCDP + H+ in the cytosol. cytidine kinase (dCTP:Cytidine), encoded by g.25724.CDS.1009.
- Cytidine + dUTP => CMP + dUDP + H+ in the cytosol. cytidine kinase (dUTP:Cytidine), encoded by g.25724.CDS.1009.
- Cytidine + dATP => CMP + dADP + H+ in the cytosol. cytidine kinase (dATP:Cytidine), encoded by g.25724.CDS.1009.
- Cytidine + dGTP => CMP + dGDP + H+ in the cytosol. cytidine kinase (dGTP:Cytidine), encoded by g.25724.CDS.1009.
- Cytidine + dTTP => CMP + dTDP + H+ in the cytosol. cytidine kinase (dTTP:Cytidine), encoded by g.25724.CDS.1009.
- GTP + Uridine => GDP + H+ + UMP in the cytosol. uridine kinase (GTP:Uridine) (EC 2.7.1.48), encoded by g.25724.CDS.1009.
- ITP(3-) + Uridine => H+ + IDP(3-) + UMP in the cytosol. Urik3 (EC 2.7.1.48), encoded by g.25724.CDS.1009.
- Uridine + UTP => H+ + UDP + UMP in the cytosol. uridine kinase (UTP:Uridine), encoded by g.25724.CDS.1009.
- dCTP + Uridine => dCDP + H+ + UMP in the cytosol. uridine kinase (dCTP:Uridine), encoded by g.25724.CDS.1009.
- dUTP + Uridine => dUDP + H+ + UMP in the cytosol. uridine kinase (dUTP:Uridine), encoded by g.25724.CDS.1009.
- dATP + Uridine => dADP + H+ + UMP in the cytosol. uridine kinase (dATP:Uridine), encoded by g.25724.CDS.1009.
- dGTP + Uridine => dGDP + H+ + UMP in the cytosol. uridine kinase (dGTP:Uridine), encoded by g.25724.CDS.1009.
- dTTP + Uridine => dTDP + H+ + UMP in the cytosol. uridine kinase (dTTP:Uridine), encoded by g.25724.CDS.1009.
- alpha-D-Ribose 5-phosphate + uracil <=> H2O + Pseudouridine 5-phosphate in the cytosol. yUMP synthetase, encoded by (g.25724.CDS.1322 and g.25724.CDS.227) or unknown genes and g.25724.CDS.111 and g.25724.CDS.1299 and unknown gene).

Genes: 1229756.3.peg.861, 1229756.3.peg.767, 1229756.3.peg.768, 1229756.3.peg.863, 1229756.3.peg.864, 1229756.3.peg.523, 1229756.3.peg.1079, 1229756.3.peg.865, 1229756.3.peg.862, 1229756.3.peg.866, 1229756.3.peg.867, g.25724.CDS.1009, g.25724.CDS.1322, g.25724.CDS.227, g.25724.CDS.111, g.25724.CDS.1299